Anaplerotic Reactions in an organism or community that the file does not name
Subsystem of SRR9274844.asm1 (Gibbons-Lab/2021_microbiome_course_data), a genome-scale metabolic model of an organism or community that the file does not name. It holds 8 reactions and 16 genes.
The model file names no subsystems; reactions are grouped by the subsystem or pathway that their identifiers have in BiGG, VMH, KEGG or MetaCyc, so a group may be only a fragment of its pathway.

reaction | equation | compartment | EC | gene rule | PMID
ICL: Isocitrate lyase | Isocitrate → Glyoxylate + Succinate | cytosol | 4.1.3.1 | k141_880_4 | -
MALS: Malate synthase | Acetyl-CoA + Glyoxylate + H2O → CoA + H+ + L-Malate | cytosol | 2.3.3.9 | k141_1721_37 or k141_880_3 | -
ME1: Malic enzyme (NAD) | L-Malate + NAD+ → CO2 + NADH + Pyruvate | cytosol | 1.1.1.38, 1.1.1.39 | k141_1177_5 or k141_1735_7 or k141_958_108 | -
ME2: Malic enzyme (NADP) | L-Malate + NADP+ → CO2 + NADPH + Pyruvate | cytosol | 1.1.1.40 | k141_1177_5 or k141_1485_16 or k141_1735_7 or k141_958_108 | -
PPA: Inorganic diphosphatase | H2O + Diphosphate → H+ + 2 Phosphate | cytosol | 3.6.1.1 | k141_1169_34 or k141_1357_41 or k141_21_89 or k141_58_67 or k141_699_25 or k141_77_53 or k141_874_30 | -
PPA2: Inorganic triphosphatase | H2O + Inorganic triphosphate → H+ + Phosphate + Diphosphate | cytosol | 3.6.1.25 | k141_1169_34 or k141_1357_41 or k141_874_30 | -
PPC: Phosphoenolpyruvate carboxylase | CO2 + H2O + Phosphoenolpyruvate → H+ + Oxaloacetate + Phosphate | cytosol | 4.1.1.31 | k141_678_61 | -
PPCK: Phosphoenolpyruvate carboxykinase | ATP + Oxaloacetate → ADP + CO2 + Phosphoenolpyruvate | cytosol | 4.1.1.49 | k141_300_122 | -

Genes: k141_880_4, k141_1721_37, k141_880_3, k141_1177_5, k141_1735_7, k141_958_108, k141_1485_16, k141_1169_34, k141_1357_41, k141_21_89, k141_58_67, k141_699_25, k141_77_53, k141_874_30, k141_678_61, k141_300_122